modelPP_COL (edkerk/pcSecYeastSpecies): Reactions with no subsystem (part 45 of 117)
Organism: Komagataella phaffii GS115
18080 reactions and 849 genes.

reaction | equation | compartment | EC | gene rule | PMID
PAS chr2-1 0636 M8 GLNG Golgi N linked glycosylation I sec Och1p complex | GDP-D-mannose + PAS_chr2-1_0636_M8 -> GDP + PAS_chr2-1_0636_M8_GNG_G1 | Golgi | - | - | -
PAS chr2-1 0636 M8 GLNG Golgi N linked glycosylation II sec MPOLI complex | 1.8 GDP-D-mannose + PAS_chr2-1_0636_M8_GNG_G1 -> 1.8 GDP + PAS_chr2-1_0636_M8_GNG_G2 | Golgi | - | - | -
PAS chr2-1 0636 M8 GLNG Golgi N linked glycosylation III sec MPoLII complex | 6 GDP-D-mannose + PAS_chr2-1_0636_M8_GNG_G2 -> 6 GDP + PAS_chr2-1_0636_M8_GNG_G3 | Golgi | - | - | -
PAS chr2-1 0636 M8 GLNG Golgi N linked glycosylation II sec Mnn2pA complex | 0.2 GDP-D-mannose + PAS_chr2-1_0636_M8_GNG_G3 -> 0.2 GDP + PAS_chr2-1_0636_M8_GNG_G4 | Golgi | - | - | -
PAS_chr2-1_0636_M8_GNG_G4 Mature | PAS_chr2-1_0636_M8_GNG_G4 -> PAS_chr2-1_0636_M8_GNG_G4_mature | Golgi | - | - | -
PAS chr2-1 0636 M8 GLNG Golgi N linked glycosylation II sec Mnn2pB complex | 0.2 GDP-D-mannose + PAS_chr2-1_0636_M8_GNG_G3 -> 0.2 GDP + PAS_chr2-1_0636_M8_GNG_G4 | Golgi | - | - | -
PAS chr2-1 0636 M8 GLNG Golgi N linked glycosylation II sec Mnn2pC complex | 0.2 GDP-D-mannose + PAS_chr2-1_0636_M8_GNG_G3 -> 0.2 GDP + PAS_chr2-1_0636_M8_GNG_G4 | Golgi | - | - | -
PAS chr2-1 0644 ERAD misfold sec Kar2p complex | 7 ATP + 7 H2O + PAS_chr2-1_0644 -> 7 ADP + 7 Phosphate + 7 H+ + PAS_chr2-1_0644_misf | endoplasmic reticulum | - | - | -
PAS_chr2-1_0644_ERAD2B | PAS_chr2-1_0644_misf -> PAS_chr2-1_0644_misf_G1 | endoplasmic reticulum | - | - | -
PAS_chr2-1_0644_ER no real function3 | PAS_chr2-1_0644_misf_G1 -> PAS_chr2-1_0644_misf_G2 | endoplasmic reticulum | - | - | -
PAS_chr2-1_0644_ER no real function4 | PAS_chr2-1_0644_misf_G2 -> PAS_chr2-1_0644_misf_G3 | endoplasmic reticulum | - | - | -
PAS chr2-1 0644 GPImisfoldII | PAS_chr2-1_0644_misf_G3 -> PAS_chr2-1_0644_misf_G4 | endoplasmic reticulum | - | - | -
PAS_chr2-1_0644_Survaliancecplx formation of misfoled protein_Yos9p_Hrd3p_Hrd1p_Usa1p_Der1p | PAS_chr2-1_0644_misf_G4 -> PAS_chr2-1_0644_misf_G5 | endoplasmic reticulum | - | - | -
PAS_chr2-1_0644_cycle_accumulation | PAS_chr2-1_0644_misf -> PAS_chr2-1_0644_misf2 | endoplasmic reticulum | - | - | -
PAS chr2-1 0644 cycle accumulation sec acc kar2p complex | 70 ATP + 70 H2O + PAS_chr2-1_0644_misf2 -> 70 ADP + 70 Phosphate + 70 H+ + PAS_chr2-1_0644_misfolding_acc | endoplasmic reticulum | - | - | -
PAS chr2-1 0644 ERAD sec Dsk2p Rad23p Uba1p complex | PAS_chr2-1_0644_misf_G6 -> PAS_chr2-1_0644_misfolding | cytoplasm | - | - | -
PAS_chr2-1_0644_degradation_misfolding_c | PAS_chr2-1_0644_misfolding -> PAS_chr2-1_0644_subunit | cytoplasm | - | - | -
r_PAS_chr2-1_0644_subunit_degradation | 386 H2O + 386 ATP + PAS_chr2-1_0644_subunit -> 386 H+ + 386 Phosphate + 7 L-Glutamine + 26 L-Glutamate + 386 ADP + 3 L-Methionine + 24 L-Serine + 46 L-Alanine + 25 L-Aspartate + 10 Glycine + 13 L-Asparagine + 13 L-Arginine + 3 L-Tryptophan + 16 L-Phenylalanine + 29 L-Lysine + 14 L-Tyrosine + 5 L-Threonine + 6 L-Cysteine + 28 L-Leucine + 3 L-Histidine + 8 L-Valine + 6 L-Proline + 13 L-Isoleucine | cytoplasm | - | - | -
PAS_chr2-1_0644_s_COPII_normal_ERGL1A_sec_Sec12p_Sar1p_Sec23p_Sec24p_Erv29p_Bet1p_Bos1p_complex Pre budding complex forming for soluble proteins | H2O + GTP + PAS_chr2-1_0644 -> Phosphate + H+ + GDP + PAS_chr2-1_0644_COP_coated | endoplasmic reticulum | - | - | -
PAS_chr2-1_0644_s_COPII_normal_ERGL1A_sec_Sec12p_Sar1p_Shl23p_Lst1p_Erv29p_Bet1p_Bos1p_complex Pre budding complex forming for soluble proteins | H2O + GTP + PAS_chr2-1_0644 -> Phosphate + H+ + GDP + PAS_chr2-1_0644_COP_coated | endoplasmic reticulum | - | - | -
PAS_chr2-1_0644 Mature | PAS_chr2-1_0644 -> PAS_chr2-1_0644_mature | Golgi | - | - | -
PAS_chr2-1_0699_degradation_misfolding_c | PAS_chr2-1_0699_misfolding -> PAS_chr2-1_0699_subunit | cytoplasm | - | - | -
r_PAS_chr2-1_0699_subunit_degradation | 1376 H2O + 1376 ATP + PAS_chr2-1_0699_subunit -> 1376 H+ + 1376 Phosphate + 41 L-Glutamine + 52 L-Glutamate + 1376 ADP + 23 L-Methionine + 118 L-Serine + 48 L-Alanine + 42 L-Aspartate + 41 Glycine + 56 L-Asparagine + 43 L-Arginine + 13 L-Tryptophan + 60 L-Phenylalanine + 43 L-Lysine + 46 L-Tyrosine + 54 L-Threonine + 14 L-Cysteine + 137 L-Leucine + 25 L-Histidine + 77 L-Valine + 55 L-Proline + 72 L-Isoleucine | cytoplasm | - | - | -
PAS chr2-1 0699 M8 GLNG Golgi N linked glycosylation I sec Och1p complex | 4 GDP-D-mannose + PAS_chr2-1_0699_M8 -> 4 GDP + PAS_chr2-1_0699_M8_GNG_G1 | Golgi | - | - | -
PAS chr2-1 0699 M8 GLNG Golgi N linked glycosylation II sec MPOLI complex | 7.2 GDP-D-mannose + PAS_chr2-1_0699_M8_GNG_G1 -> 7.2 GDP + PAS_chr2-1_0699_M8_GNG_G2 | Golgi | - | - | -
PAS chr2-1 0699 M8 GLNG Golgi N linked glycosylation III sec MPoLII complex | 24 GDP-D-mannose + PAS_chr2-1_0699_M8_GNG_G2 -> 24 GDP + PAS_chr2-1_0699_M8_GNG_G3 | Golgi | - | - | -
PAS chr2-1 0699 M8 GLNG Golgi N linked glycosylation II sec Mnn2pA complex | 0.8 GDP-D-mannose + PAS_chr2-1_0699_M8_GNG_G3 -> 0.8 GDP + PAS_chr2-1_0699_M8_GNG_G4 | Golgi | - | - | -
PAS_chr2-1_0699_M8_GNG_G4 Mature | PAS_chr2-1_0699_M8_GNG_G4 -> PAS_chr2-1_0699_M8_GNG_G4_mature | Golgi | - | - | -
PAS chr2-1 0699 M8 GLNG Golgi N linked glycosylation II sec Mnn2pB complex | 0.8 GDP-D-mannose + PAS_chr2-1_0699_M8_GNG_G3 -> 0.8 GDP + PAS_chr2-1_0699_M8_GNG_G4 | Golgi | - | - | -
PAS chr2-1 0699 M8 GLNG Golgi N linked glycosylation II sec Mnn2pC complex | 0.8 GDP-D-mannose + PAS_chr2-1_0699_M8_GNG_G3 -> 0.8 GDP + PAS_chr2-1_0699_M8_GNG_G4 | Golgi | - | - | -
PAS_chr2-1_0772_degradation_misfolding_c | PAS_chr2-1_0772_misfolding -> PAS_chr2-1_0772_subunit | cytoplasm | - | - | -
r_PAS_chr2-1_0772_subunit_degradation | 564 H2O + 564 ATP + PAS_chr2-1_0772_subunit -> 564 H+ + 564 Phosphate + 15 L-Glutamine + 26 L-Glutamate + 564 ADP + 13 L-Methionine + 33 L-Serine + 23 L-Alanine + 31 L-Aspartate + 28 Glycine + 19 L-Asparagine + 19 L-Arginine + 8 L-Tryptophan + 27 L-Phenylalanine + 25 L-Lysine + 17 L-Tyrosine + 19 L-Threonine + 2 L-Cysteine + 45 L-Leucine + 14 L-Histidine + 28 L-Valine + 20 L-Proline + 23 L-Isoleucine | cytoplasm | - | - | -
PAS chr2-1 0772 M8 GLNG Golgi N linked glycosylation I sec Och1p complex | GDP-D-mannose + PAS_chr2-1_0772_M8 -> GDP + PAS_chr2-1_0772_M8_GNG_G1 | Golgi | - | - | -
PAS chr2-1 0772 M8 GLNG Golgi N linked glycosylation II sec MPOLI complex | 1.8 GDP-D-mannose + PAS_chr2-1_0772_M8_GNG_G1 -> 1.8 GDP + PAS_chr2-1_0772_M8_GNG_G2 | Golgi | - | - | -
PAS chr2-1 0772 M8 GLNG Golgi N linked glycosylation III sec MPoLII complex | 6 GDP-D-mannose + PAS_chr2-1_0772_M8_GNG_G2 -> 6 GDP + PAS_chr2-1_0772_M8_GNG_G3 | Golgi | - | - | -
PAS chr2-1 0772 M8 GLNG Golgi N linked glycosylation II sec Mnn2pA complex | 0.2 GDP-D-mannose + PAS_chr2-1_0772_M8_GNG_G3 -> 0.2 GDP + PAS_chr2-1_0772_M8_GNG_G4 | Golgi | - | - | -
PAS_chr2-1_0772_M8_GNG_G4 Mature | PAS_chr2-1_0772_M8_GNG_G4 -> PAS_chr2-1_0772_M8_GNG_G4_mature | Golgi | - | - | -
PAS chr2-1 0772 M8 GLNG Golgi N linked glycosylation II sec Mnn2pB complex | 0.2 GDP-D-mannose + PAS_chr2-1_0772_M8_GNG_G3 -> 0.2 GDP + PAS_chr2-1_0772_M8_GNG_G4 | Golgi | - | - | -
PAS chr2-1 0772 M8 GLNG Golgi N linked glycosylation II sec Mnn2pC complex | 0.2 GDP-D-mannose + PAS_chr2-1_0772_M8_GNG_G3 -> 0.2 GDP + PAS_chr2-1_0772_M8_GNG_G4 | Golgi | - | - | -
PAS chr2-2 0087 ERAD misfold sec Kar2p complex | 5 ATP + 5 H2O + PAS_chr2-2_0087 -> 5 ADP + 5 Phosphate + 5 H+ + PAS_chr2-2_0087_misf | endoplasmic reticulum | - | - | -
PAS_chr2-2_0087_ERAD2B | PAS_chr2-2_0087_misf -> PAS_chr2-2_0087_misf_G1 | endoplasmic reticulum | - | - | -
PAS_chr2-2_0087_ER no real function3 | PAS_chr2-2_0087_misf_G1 -> PAS_chr2-2_0087_misf_G2 | endoplasmic reticulum | - | - | -
PAS_chr2-2_0087_ER no real function4 | PAS_chr2-2_0087_misf_G2 -> PAS_chr2-2_0087_misf_G3 | endoplasmic reticulum | - | - | -
PAS chr2-2 0087 GPImisfoldII | PAS_chr2-2_0087_misf_G3 -> PAS_chr2-2_0087_misf_G4 | endoplasmic reticulum | - | - | -
PAS_chr2-2_0087_Survaliancecplx formation of misfoled protein_Yos9p_Hrd3p_Hrd1p_Usa1p_Der1p | PAS_chr2-2_0087_misf_G4 -> PAS_chr2-2_0087_misf_G5 | endoplasmic reticulum | - | - | -
PAS_chr2-2_0087_cycle_accumulation | PAS_chr2-2_0087_misf -> PAS_chr2-2_0087_misf2 | endoplasmic reticulum | - | - | -
PAS chr2-2 0087 cycle accumulation sec acc kar2p complex | 50 ATP + 50 H2O + PAS_chr2-2_0087_misf2 -> 50 ADP + 50 Phosphate + 50 H+ + PAS_chr2-2_0087_misfolding_acc | endoplasmic reticulum | - | - | -
PAS chr2-2 0087 ERAD sec Dsk2p Rad23p Uba1p complex | PAS_chr2-2_0087_misf_G6 -> PAS_chr2-2_0087_misfolding | cytoplasm | - | - | -
PAS_chr2-2_0087_degradation_misfolding_c | PAS_chr2-2_0087_misfolding -> PAS_chr2-2_0087_subunit | cytoplasm | - | - | -
r_PAS_chr2-2_0087_subunit_degradation | 235 H2O + 235 ATP + PAS_chr2-2_0087_subunit -> 235 H+ + 235 Phosphate + 6 L-Glutamine + 12 L-Glutamate + 235 ADP + 5 L-Methionine + 9 L-Serine + 12 L-Alanine + 11 L-Aspartate + 12 Glycine + 13 L-Asparagine + 10 L-Arginine + 4 L-Tryptophan + 8 L-Phenylalanine + 10 L-Lysine + 5 L-Tyrosine + 9 L-Threonine + L-Cysteine + 24 L-Leucine + 4 L-Histidine + 13 L-Valine + 4 L-Proline + 10 L-Isoleucine | cytoplasm | - | - | -
PAS_chr2-2_0087_s_COPII_normal_ERGL1A_sec_Sec12p_Sar1p_Sec23p_Sec24p_Erv29p_Bet1p_Bos1p_complex Pre budding complex forming for soluble proteins | H2O + GTP + PAS_chr2-2_0087 -> Phosphate + H+ + GDP + PAS_chr2-2_0087_COP_coated | endoplasmic reticulum | - | - | -
PAS_chr2-2_0087_s_COPII_normal_ERGL1A_sec_Sec12p_Sar1p_Shl23p_Lst1p_Erv29p_Bet1p_Bos1p_complex Pre budding complex forming for soluble proteins | H2O + GTP + PAS_chr2-2_0087 -> Phosphate + H+ + GDP + PAS_chr2-2_0087_COP_coated | endoplasmic reticulum | - | - | -
PAS_chr2-2_0087 Mature | PAS_chr2-2_0087 -> PAS_chr2-2_0087_mature | Golgi | - | - | -
PAS chr2-2 0087 mature transportFromGolgiToOthercompartment | PAS_chr2-2_0087_mature -> PAS_chr2-2_0087_folding | Golgi | - | - | -
sec_Arf1p_Gea2p_Rer1p_Erd2p_Cop1p_Sec26p_Sec27p_Sec21p_Ret2p_Sec28p_Ret3p_complex_formation | PAS_chr2-2_0087_folding [Golgi] + PAS_chr1-4_0432_folding [cytoplasm] + PAS_chr1-3_0236_folding [endoplasmic reticulum membrane] + PAS_chr4_0775_folding [endoplasmic reticulum membrane] + PAS_chr1-1_0294_folding [cytoplasm] + PAS_chr4_0798_folding [cytoplasm] + PAS_chr1-1_0181_folding [cytoplasm] + PAS_chr4_0225_folding [cytoplasm] + PAS_chr1-1_0035_folding [cytoplasm] + PAS_chr3_0690_folding [cytoplasm] + PAS_chr1-4_0317_folding [cytoplasm] -> sec_Arf1p_Gea2p_Rer1p_Erd2p_Cop1p_Sec26p_Sec27p_Sec21p_Ret2p_Sec28p_Ret3p_complex [Golgi membrane] | several | - | - | -
sec_Gga1p_Gga2p_Arf1p_Apl4p_Apl2p_Apm1p_Aps1p_Chc1p_Clc1p_Pep12p_Vps45p_Vps5p_Swa2p_complex_formation | PAS_chr2-2_0087_folding [Golgi] + PAS_chr1-4_0158_folding [cytoplasm] + PAS_chr1-4_0546_folding [cytoplasm] + PAS_chr4_0746_folding [cytoplasm] + 2 PAS_chr4_0297_folding [cytoplasm] + PAS_chr2-1_0537_folding [cytoplasm] + PAS_chr1-4_0010_folding [cytoplasm] + PAS_chr4_0852_folding [cytoplasm] + PAS_chr1-3_0140_folding [cytoplasm] + PAS_chr1-3_0209_folding [vacuolar membrane] + PAS_chr1-1_0150_folding [cytoplasm] + PAS_chr3_0990_folding [cytoplasm] -> sec_Gga1p_Gga2p_Arf1p_Apl4p_Apl2p_Apm1p_Aps1p_Chc1p_Clc1p_Pep12p_Vps45p_Vps5p_Swa2p_complex [cytoplasm] | several | - | - | -
sec_Arf1p_Pep12p_Swa2p_Chc1p_Clc1p_Apl4p_Apl2p_Apm1p_Aps1p_complex_formation | PAS_chr2-2_0087_folding [Golgi] + PAS_chr1-4_0158_folding [cytoplasm] + PAS_chr1-4_0546_folding [cytoplasm] + PAS_chr4_0746_folding [cytoplasm] + PAS_chr2-1_0537_folding [cytoplasm] + PAS_chr1-4_0010_folding [cytoplasm] + PAS_chr4_0852_folding [cytoplasm] + PAS_chr1-3_0140_folding [cytoplasm] + PAS_chr1-3_0209_folding [vacuolar membrane] -> sec_Arf1p_Pep12p_Swa2p_Chc1p_Clc1p_Apl4p_Apl2p_Apm1p_Aps1p_complex [cytoplasm] | several | - | - | -
PAS chr2-2 0114 ERAD misfold sec Kar2p complex | 9 ATP + 9 H2O + PAS_chr2-2_0114 -> 9 ADP + 9 Phosphate + 9 H+ + PAS_chr2-2_0114_misf | endoplasmic reticulum | - | - | -
PAS_chr2-2_0114_ERAD2B | PAS_chr2-2_0114_misf -> PAS_chr2-2_0114_misf_G1 | endoplasmic reticulum | - | - | -
PAS_chr2-2_0114_ER no real function3 | PAS_chr2-2_0114_misf_G1 -> PAS_chr2-2_0114_misf_G2 | endoplasmic reticulum | - | - | -
PAS_chr2-2_0114_ER no real function4 | PAS_chr2-2_0114_misf_G2 -> PAS_chr2-2_0114_misf_G3 | endoplasmic reticulum | - | - | -
PAS chr2-2 0114 GPImisfoldII | PAS_chr2-2_0114_misf_G3 -> PAS_chr2-2_0114_misf_G4 | endoplasmic reticulum | - | - | -
PAS chr2-2 0114 sec Ubc6p Ubc7p Hrd1p Hrd3p Der1p complex | PAS_chr2-2_0114_misf_G4 -> PAS_chr2-2_0114_misf_G5 | endoplasmic reticulum | - | - | -
PAS_chr2-2_0114_ERADM2_sec_Ubc6p_Ubc7p_Doa10p_complex | PAS_chr2-2_0114_misf_G4 -> PAS_chr2-2_0114_misf_G5 | endoplasmic reticulum | - | - | -
PAS_chr2-2_0114_cycle_accumulation | PAS_chr2-2_0114_misf -> PAS_chr2-2_0114_misf2 | endoplasmic reticulum | - | - | -
PAS chr2-2 0114 cycle accumulation sec acc kar2p complex | 90 ATP + 90 H2O + PAS_chr2-2_0114_misf2 -> 90 ADP + 90 Phosphate + 90 H+ + PAS_chr2-2_0114_misfolding_acc | endoplasmic reticulum | - | - | -
PAS chr2-2 0114 ERAD sec Dsk2p Rad23p Uba1p complex | PAS_chr2-2_0114_misf_G6 -> PAS_chr2-2_0114_misfolding | cytoplasm | - | - | -
PAS_chr2-2_0114_degradation_misfolding_c | PAS_chr2-2_0114_misfolding -> PAS_chr2-2_0114_subunit | cytoplasm | - | - | -
r_PAS_chr2-2_0114_subunit_degradation | 462 H2O + 462 ATP + PAS_chr2-2_0114_subunit -> 462 H+ + 462 Phosphate + 16 L-Glutamine + 15 L-Glutamate + 462 ADP + 5 L-Methionine + 19 L-Serine + 17 L-Alanine + 13 L-Aspartate + 21 Glycine + 19 L-Asparagine + 23 L-Arginine + 13 L-Tryptophan + 26 L-Phenylalanine + 22 L-Lysine + 19 L-Tyrosine + 18 L-Threonine + 11 L-Cysteine + 39 L-Leucine + 7 L-Histidine + 20 L-Valine + 12 L-Proline + 22 L-Isoleucine | cytoplasm | - | - | -
PAS_chr2-2_0114_COPII_TransM_ERGL1B_sec_Sec12p_Sar1p_Sec23p_Sec24p_Bet1p_Bos1p_complex Pre budding complex forming for soluble proteins | H2O + GTP + PAS_chr2-2_0114 -> Phosphate + H+ + GDP + PAS_chr2-2_0114_COP_coated | endoplasmic reticulum | - | - | -
PAS_chr2-2_0114_COPII_TransM_ERGL1B_sec_Sec12p_Sar1p_Shl23p_Lst1p_Bet1p_Bos1p_complex Pre budding complex forming for soluble proteins | H2O + GTP + PAS_chr2-2_0114 -> Phosphate + H+ + GDP + PAS_chr2-2_0114_COP_coated | endoplasmic reticulum | - | - | -
PAS_chr2-2_0114 Mature | PAS_chr2-2_0114 -> PAS_chr2-2_0114_mature | Golgi | - | - | -
PAS_chr2-2_0180_degradation_misfolding_c | PAS_chr2-2_0180_misfolding -> PAS_chr2-2_0180_subunit | cytoplasm | - | - | -
r_PAS_chr2-2_0180_subunit_degradation | 196 H2O + 196 ATP + PAS_chr2-2_0180_subunit -> 196 H+ + 196 Phosphate + 10 L-Glutamine + 6 L-Glutamate + 196 ADP + 5 L-Methionine + 13 L-Serine + 6 L-Alanine + 4 L-Aspartate + 9 Glycine + 12 L-Asparagine + 2 L-Arginine + 7 L-Phenylalanine + 9 L-Lysine + 8 L-Tyrosine + 11 L-Threonine + L-Cysteine + 19 L-Leucine + 3 L-Histidine + 9 L-Valine + 6 L-Proline + 12 L-Isoleucine | cytoplasm | - | - | -
PAS chr2-2 0180 M8 GLNG Golgi N linked glycosylation I sec Och1p complex | GDP-D-mannose + PAS_chr2-2_0180_M8 -> GDP + PAS_chr2-2_0180_M8_GNG_G1 | Golgi | - | - | -
PAS chr2-2 0180 M8 GLNG Golgi N linked glycosylation II sec MPOLI complex | 1.8 GDP-D-mannose + PAS_chr2-2_0180_M8_GNG_G1 -> 1.8 GDP + PAS_chr2-2_0180_M8_GNG_G2 | Golgi | - | - | -
PAS chr2-2 0180 M8 GLNG Golgi N linked glycosylation III sec MPoLII complex | 6 GDP-D-mannose + PAS_chr2-2_0180_M8_GNG_G2 -> 6 GDP + PAS_chr2-2_0180_M8_GNG_G3 | Golgi | - | - | -
PAS chr2-2 0180 M8 GLNG Golgi N linked glycosylation II sec Mnn2pA complex | 0.2 GDP-D-mannose + PAS_chr2-2_0180_M8_GNG_G3 -> 0.2 GDP + PAS_chr2-2_0180_M8_GNG_G4 | Golgi | - | - | -
PAS_chr2-2_0180_M8_GNG_G4 Mature | PAS_chr2-2_0180_M8_GNG_G4 -> PAS_chr2-2_0180_M8_GNG_G4_mature | Golgi | - | - | -
PAS chr2-2 0180 M8 GLNG Golgi N linked glycosylation II sec Mnn2pB complex | 0.2 GDP-D-mannose + PAS_chr2-2_0180_M8_GNG_G3 -> 0.2 GDP + PAS_chr2-2_0180_M8_GNG_G4 | Golgi | - | - | -
PAS chr2-2 0180 M8 GLNG Golgi N linked glycosylation II sec Mnn2pC complex | 0.2 GDP-D-mannose + PAS_chr2-2_0180_M8_GNG_G3 -> 0.2 GDP + PAS_chr2-2_0180_M8_GNG_G4 | Golgi | - | - | -
PAS_chr2-2_0180_M8_GNG_G4_mature_GLER3_final demand | PAS_chr2-2_0180_mature -> PAS_chr2-2_0180_folding | endoplasmic reticulum | - | - | -
PAS chr2-2 0185 ERAD misfold sec Kar2p complex | 9 ATP + 9 H2O + PAS_chr2-2_0185 -> 9 ADP + 9 Phosphate + 9 H+ + PAS_chr2-2_0185_misf | endoplasmic reticulum | - | - | -
PAS_chr2-2_0185_ERAD2B | PAS_chr2-2_0185_misf -> PAS_chr2-2_0185_misf_G1 | endoplasmic reticulum | - | - | -
PAS_chr2-2_0185_ER no real function3 | PAS_chr2-2_0185_misf_G1 -> PAS_chr2-2_0185_misf_G2 | endoplasmic reticulum | - | - | -
PAS_chr2-2_0185_ER no real function4 | PAS_chr2-2_0185_misf_G2 -> PAS_chr2-2_0185_misf_G3 | endoplasmic reticulum | - | - | -
PAS chr2-2 0185 GPImisfoldII | PAS_chr2-2_0185_misf_G3 -> PAS_chr2-2_0185_misf_G4 | endoplasmic reticulum | - | - | -
PAS chr2-2 0185 sec Ubc6p Ubc7p Hrd1p Hrd3p Der1p complex | PAS_chr2-2_0185_misf_G4 -> PAS_chr2-2_0185_misf_G5 | endoplasmic reticulum | - | - | -
PAS_chr2-2_0185_ERADM2_sec_Ubc6p_Ubc7p_Doa10p_complex | PAS_chr2-2_0185_misf_G4 -> PAS_chr2-2_0185_misf_G5 | endoplasmic reticulum | - | - | -
PAS_chr2-2_0185_cycle_accumulation | PAS_chr2-2_0185_misf -> PAS_chr2-2_0185_misf2 | endoplasmic reticulum | - | - | -
PAS chr2-2 0185 cycle accumulation sec acc kar2p complex | 90 ATP + 90 H2O + PAS_chr2-2_0185_misf2 -> 90 ADP + 90 Phosphate + 90 H+ + PAS_chr2-2_0185_misfolding_acc | endoplasmic reticulum | - | - | -
PAS chr2-2 0185 ERAD sec Dsk2p Rad23p Uba1p complex | PAS_chr2-2_0185_misf_G6 -> PAS_chr2-2_0185_misfolding | cytoplasm | - | - | -
PAS_chr2-2_0185_degradation_misfolding_c | PAS_chr2-2_0185_misfolding -> PAS_chr2-2_0185_subunit | cytoplasm | - | - | -
r_PAS_chr2-2_0185_subunit_degradation | 427 H2O + 427 ATP + PAS_chr2-2_0185_subunit -> 427 H+ + 427 Phosphate + 12 L-Glutamine + 23 L-Glutamate + 427 ADP + 8 L-Methionine + 23 L-Serine + 17 L-Alanine + 19 L-Aspartate + 18 Glycine + 16 L-Asparagine + 16 L-Arginine + 17 L-Tryptophan + 16 L-Phenylalanine + 23 L-Lysine + 16 L-Tyrosine + 14 L-Threonine + 5 L-Cysteine + 29 L-Leucine + 11 L-Histidine + 17 L-Valine + 15 L-Proline + 15 L-Isoleucine | cytoplasm | - | - | -
PAS_chr2-2_0185_COPII_TransM_ERGL1B_sec_Sec12p_Sar1p_Sec23p_Sec24p_Bet1p_Bos1p_complex Pre budding complex forming for soluble proteins | H2O + GTP + PAS_chr2-2_0185 -> Phosphate + H+ + GDP + PAS_chr2-2_0185_COP_coated | endoplasmic reticulum | - | - | -
PAS_chr2-2_0185_COPII_TransM_ERGL1B_sec_Sec12p_Sar1p_Shl23p_Lst1p_Bet1p_Bos1p_complex Pre budding complex forming for soluble proteins | H2O + GTP + PAS_chr2-2_0185 -> Phosphate + H+ + GDP + PAS_chr2-2_0185_COP_coated | endoplasmic reticulum | - | - | -
PAS_chr2-2_0185 Mature | PAS_chr2-2_0185 -> PAS_chr2-2_0185_mature | Golgi | - | - | -
PAS chr2-2 0210 ERAD misfold sec Kar2p complex | 2 ATP + 2 H2O + PAS_chr2-2_0210 -> 2 ADP + 2 Phosphate + 2 H+ + PAS_chr2-2_0210_misf | endoplasmic reticulum | - | - | -
PAS_chr2-2_0210_ERAD2B | PAS_chr2-2_0210_misf -> PAS_chr2-2_0210_misf_G1 | endoplasmic reticulum | - | - | -
PAS_chr2-2_0210_ER no real function3 | PAS_chr2-2_0210_misf_G1 -> PAS_chr2-2_0210_misf_G2 | endoplasmic reticulum | - | - | -
PAS_chr2-2_0210_ER no real function4 | PAS_chr2-2_0210_misf_G2 -> PAS_chr2-2_0210_misf_G3 | endoplasmic reticulum | - | - | -
PAS chr2-2 0210 GPImisfoldII | PAS_chr2-2_0210_misf_G3 -> PAS_chr2-2_0210_misf_G4 | endoplasmic reticulum | - | - | -
PAS chr2-2 0210 sec Ubc6p Ubc7p Hrd1p Hrd3p Der1p complex | PAS_chr2-2_0210_misf_G4 -> PAS_chr2-2_0210_misf_G5 | endoplasmic reticulum | - | - | -
PAS_chr2-2_0210_ERADM2_sec_Ubc6p_Ubc7p_Doa10p_complex | PAS_chr2-2_0210_misf_G4 -> PAS_chr2-2_0210_misf_G5 | endoplasmic reticulum | - | - | -
PAS_chr2-2_0210_cycle_accumulation | PAS_chr2-2_0210_misf -> PAS_chr2-2_0210_misf2 | endoplasmic reticulum | - | - | -
PAS chr2-2 0210 cycle accumulation sec acc kar2p complex | 20 ATP + 20 H2O + PAS_chr2-2_0210_misf2 -> 20 ADP + 20 Phosphate + 20 H+ + PAS_chr2-2_0210_misfolding_acc | endoplasmic reticulum | - | - | -
PAS chr2-2 0210 ERAD sec Dsk2p Rad23p Uba1p complex | PAS_chr2-2_0210_misf_G6 -> PAS_chr2-2_0210_misfolding | cytoplasm | - | - | -
PAS_chr2-2_0210_degradation_misfolding_c | PAS_chr2-2_0210_misfolding -> PAS_chr2-2_0210_subunit | cytoplasm | - | - | -
r_PAS_chr2-2_0210_subunit_degradation | 111 H2O + 111 ATP + PAS_chr2-2_0210_subunit -> 111 H+ + 111 Phosphate + 3 L-Glutamine + 2 L-Glutamate + 111 ADP + 3 L-Methionine + 7 L-Serine + 10 L-Alanine + 4 L-Aspartate + 9 Glycine + 2 L-Asparagine + 4 L-Arginine + 2 L-Phenylalanine + 7 L-Lysine + L-Tyrosine + 6 L-Threonine + 11 L-Leucine + L-Histidine + 7 L-Valine + 3 L-Proline + 5 L-Isoleucine | cytoplasm | - | - | -
PAS_chr2-2_0210_COPII_TransM_ERGL1B_sec_Sec12p_Sar1p_Sec23p_Sec24p_Bet1p_Bos1p_complex Pre budding complex forming for soluble proteins | H2O + GTP + PAS_chr2-2_0210 -> Phosphate + H+ + GDP + PAS_chr2-2_0210_COP_coated | endoplasmic reticulum | - | - | -
PAS_chr2-2_0210_COPII_TransM_ERGL1B_sec_Sec12p_Sar1p_Shl23p_Lst1p_Bet1p_Bos1p_complex Pre budding complex forming for soluble proteins | H2O + GTP + PAS_chr2-2_0210 -> Phosphate + H+ + GDP + PAS_chr2-2_0210_COP_coated | endoplasmic reticulum | - | - | -
PAS_chr2-2_0210 Mature | PAS_chr2-2_0210 -> PAS_chr2-2_0210_mature | Golgi | - | - | -
PAS_chr2-2_0224_degradation_misfolding_c | PAS_chr2-2_0224_misfolding -> PAS_chr2-2_0224_subunit | cytoplasm | - | - | -
r_PAS_chr2-2_0224_subunit_degradation | 191 H2O + 191 ATP + PAS_chr2-2_0224_subunit -> 191 H+ + 191 Phosphate + 4 L-Glutamine + 4 L-Glutamate + 191 ADP + 5 L-Methionine + 14 L-Serine + 7 L-Alanine + 12 L-Aspartate + 10 Glycine + 13 L-Asparagine + 6 L-Arginine + L-Tryptophan + 10 L-Phenylalanine + 11 L-Lysine + 5 L-Tyrosine + 6 L-Threonine + 2 L-Cysteine + 16 L-Leucine + 3 L-Histidine + 6 L-Valine + 2 L-Proline + 11 L-Isoleucine | cytoplasm | - | - | -
PAS chr2-2 0224 OG M1 GLOG Golgi O linked manosylation I sec KTR complex | 2 GDP-D-mannose + PAS_chr2-2_0224_OG_M1 -> 2 GDP + PAS_chr2-2_0224_OG_M1_GOG_G1 | Golgi | - | - | -
PAS_chr2-2_0224_OG_M1_GOG_G1 Mature | PAS_chr2-2_0224_OG_M1_GOG_G1 -> PAS_chr2-2_0224_OG_M1_GOG_G1_mature | Golgi | - | - | -
PAS_chr2-2_0224_OG_M1_GOG_G1_mature_GLER3_final demand | PAS_chr2-2_0224_mature -> PAS_chr2-2_0224_folding | endoplasmic reticulum | - | - | -
PAS_chr2-2_0350_degradation_misfolding_c | PAS_chr2-2_0350_misfolding -> PAS_chr2-2_0350_subunit | cytoplasm | - | - | -
r_PAS_chr2-2_0350_subunit_degradation | 367 H2O + 367 ATP + PAS_chr2-2_0350_subunit -> 367 H+ + 367 Phosphate + 26 L-Glutamine + 24 L-Glutamate + 367 ADP + 5 L-Methionine + 26 L-Serine + 21 L-Alanine + 15 L-Aspartate + 8 Glycine + 23 L-Asparagine + 13 L-Arginine + L-Tryptophan + 6 L-Phenylalanine + 21 L-Lysine + 6 L-Tyrosine + 13 L-Threonine + 2 L-Cysteine + 29 L-Leucine + 6 L-Histidine + 15 L-Valine + 2 L-Proline + 22 L-Isoleucine | cytoplasm | - | - | -
PAS chr2-2 0350 GPI G6 OG M1 GLOG Golgi O linked manosylation I sec KTR complex | 2 GDP-D-mannose + PAS_chr2-2_0350_GPI_G6_OG_M1 -> 2 GDP + PAS_chr2-2_0350_GPI_G6_OG_M1_GOG_G1 | Golgi | - | - | -
PAS_chr2-2_0350_GPI_G6_OG_M1_GOG_G1 Mature | PAS_chr2-2_0350_GPI_G6_OG_M1_GOG_G1 -> PAS_chr2-2_0350_GPI_G6_OG_M1_GOG_G1_mature | Golgi | - | - | -
PAS chr2-2 0427 ERAD misfold sec Kar2p complex | 10 ATP + 10 H2O + PAS_chr2-2_0427 -> 10 ADP + 10 Phosphate + 10 H+ + PAS_chr2-2_0427_misf | endoplasmic reticulum | - | - | -
PAS_chr2-2_0427_ERAD2B | PAS_chr2-2_0427_misf -> PAS_chr2-2_0427_misf_G1 | endoplasmic reticulum | - | - | -
PAS_chr2-2_0427_ER no real function3 | PAS_chr2-2_0427_misf_G1 -> PAS_chr2-2_0427_misf_G2 | endoplasmic reticulum | - | - | -
PAS_chr2-2_0427_ER no real function4 | PAS_chr2-2_0427_misf_G2 -> PAS_chr2-2_0427_misf_G3 | endoplasmic reticulum | - | - | -
PAS chr2-2 0427 GPImisfoldII | PAS_chr2-2_0427_misf_G3 -> PAS_chr2-2_0427_misf_G4 | endoplasmic reticulum | - | - | -
PAS chr2-2 0427 sec Ubc6p Ubc7p Hrd1p Hrd3p Der1p complex | PAS_chr2-2_0427_misf_G4 -> PAS_chr2-2_0427_misf_G5 | endoplasmic reticulum | - | - | -
PAS_chr2-2_0427_ERADM2_sec_Ubc6p_Ubc7p_Doa10p_complex | PAS_chr2-2_0427_misf_G4 -> PAS_chr2-2_0427_misf_G5 | endoplasmic reticulum | - | - | -
PAS_chr2-2_0427_cycle_accumulation | PAS_chr2-2_0427_misf -> PAS_chr2-2_0427_misf2 | endoplasmic reticulum | - | - | -
PAS chr2-2 0427 cycle accumulation sec acc kar2p complex | 100 ATP + 100 H2O + PAS_chr2-2_0427_misf2 -> 100 ADP + 100 Phosphate + 100 H+ + PAS_chr2-2_0427_misfolding_acc | endoplasmic reticulum | - | - | -
PAS chr2-2 0427 ERAD sec Dsk2p Rad23p Uba1p complex | PAS_chr2-2_0427_misf_G6 -> PAS_chr2-2_0427_misfolding | cytoplasm | - | - | -
PAS_chr2-2_0427_degradation_misfolding_c | PAS_chr2-2_0427_misfolding -> PAS_chr2-2_0427_subunit | cytoplasm | - | - | -
r_PAS_chr2-2_0427_subunit_degradation | 473 H2O + 473 ATP + PAS_chr2-2_0427_subunit -> 473 H+ + 473 Phosphate + 12 L-Glutamine + 10 L-Glutamate + 473 ADP + 9 L-Methionine + 25 L-Serine + 19 L-Alanine + 8 L-Aspartate + 7 Glycine + 17 L-Asparagine + 10 L-Arginine + 7 L-Tryptophan + 36 L-Phenylalanine + 12 L-Lysine + 23 L-Tyrosine + 32 L-Threonine + 5 L-Cysteine + 54 L-Leucine + 7 L-Histidine + 25 L-Valine + 11 L-Proline + 36 L-Isoleucine | cytoplasm | - | - | -
PAS_chr2-2_0427_COPII_TransM_ERGL1B_sec_Sec12p_Sar1p_Sec23p_Sec24p_Bet1p_Bos1p_complex Pre budding complex forming for soluble proteins | H2O + GTP + PAS_chr2-2_0427 -> Phosphate + H+ + GDP + PAS_chr2-2_0427_COP_coated | endoplasmic reticulum | - | - | -
PAS_chr2-2_0427_COPII_TransM_ERGL1B_sec_Sec12p_Sar1p_Shl23p_Lst1p_Bet1p_Bos1p_complex Pre budding complex forming for soluble proteins | H2O + GTP + PAS_chr2-2_0427 -> Phosphate + H+ + GDP + PAS_chr2-2_0427_COP_coated | endoplasmic reticulum | - | - | -
PAS_chr2-2_0427 Mature | PAS_chr2-2_0427 -> PAS_chr2-2_0427_mature | Golgi | - | - | -
PAS_chr2-2_0445 folding into n | PAS_chr2-2_0445_peptide -> PAS_chr2-2_0445_folding | nucleus | - | - | -
PAS_chr2-2_0445 Misfolding | PAS_chr2-2_0445_folding -> PAS_chr2-2_0445_misfolding | nucleus | - | - | -
PAS_chr2-2_0445 Misfolding | PAS_chr2-2_0445_misfolding -> PAS_chr2-2_0445_subunit | nucleus | - | - | -
PAS chr2-2 0453 ERAD misfold sec Kar2p complex | 6 ATP + 6 H2O + PAS_chr2-2_0453 -> 6 ADP + 6 Phosphate + 6 H+ + PAS_chr2-2_0453_misf | endoplasmic reticulum | - | - | -
PAS_chr2-2_0453_ERAD2B | PAS_chr2-2_0453_misf -> PAS_chr2-2_0453_misf_G1 | endoplasmic reticulum | - | - | -
PAS_chr2-2_0453_ER no real function3 | PAS_chr2-2_0453_misf_G1 -> PAS_chr2-2_0453_misf_G2 | endoplasmic reticulum | - | - | -
PAS_chr2-2_0453_ER no real function4 | PAS_chr2-2_0453_misf_G2 -> PAS_chr2-2_0453_misf_G3 | endoplasmic reticulum | - | - | -
PAS chr2-2 0453 GPImisfoldII | PAS_chr2-2_0453_misf_G3 -> PAS_chr2-2_0453_misf_G4 | endoplasmic reticulum | - | - | -
PAS_chr2-2_0453_Survaliancecplx formation of misfoled protein_Yos9p_Hrd3p_Hrd1p_Usa1p_Der1p | PAS_chr2-2_0453_misf_G4 -> PAS_chr2-2_0453_misf_G5 | endoplasmic reticulum | - | - | -
PAS_chr2-2_0453_cycle_accumulation | PAS_chr2-2_0453_misf -> PAS_chr2-2_0453_misf2 | endoplasmic reticulum | - | - | -
PAS chr2-2 0453 cycle accumulation sec acc kar2p complex | 60 ATP + 60 H2O + PAS_chr2-2_0453_misf2 -> 60 ADP + 60 Phosphate + 60 H+ + PAS_chr2-2_0453_misfolding_acc | endoplasmic reticulum | - | - | -
PAS chr2-2 0453 ERAD sec Dsk2p Rad23p Uba1p complex | PAS_chr2-2_0453_misf_G6 -> PAS_chr2-2_0453_misfolding | cytoplasm | - | - | -
PAS_chr2-2_0453_degradation_misfolding_c | PAS_chr2-2_0453_misfolding -> PAS_chr2-2_0453_subunit | cytoplasm | - | - | -
r_PAS_chr2-2_0453_subunit_degradation | 309 H2O + 309 ATP + PAS_chr2-2_0453_subunit -> 309 H+ + 309 Phosphate + 10 L-Glutamine + 21 L-Glutamate + 309 ADP + 7 L-Methionine + 20 L-Serine + 14 L-Alanine + 14 L-Aspartate + 12 Glycine + 10 L-Asparagine + 18 L-Arginine + L-Tryptophan + 9 L-Phenylalanine + 20 L-Lysine + 9 L-Tyrosine + 16 L-Threonine + 23 L-Leucine + 7 L-Histidine + 13 L-Valine + 3 L-Proline + 12 L-Isoleucine | cytoplasm | - | - | -
PAS_chr2-2_0453_COPII_TransM_ERGL1B_sec_Sec12p_Sar1p_Sec23p_Sec24p_Bet1p_Bos1p_complex Pre budding complex forming for soluble proteins | H2O + GTP + PAS_chr2-2_0453 -> Phosphate + H+ + GDP + PAS_chr2-2_0453_COP_coated | endoplasmic reticulum | - | - | -
PAS_chr2-2_0453_COPII_TransM_ERGL1B_sec_Sec12p_Sar1p_Shl23p_Lst1p_Bet1p_Bos1p_complex Pre budding complex forming for soluble proteins | H2O + GTP + PAS_chr2-2_0453 -> Phosphate + H+ + GDP + PAS_chr2-2_0453_COP_coated | endoplasmic reticulum | - | - | -
PAS_chr2-2_0453 Mature | PAS_chr2-2_0453 -> PAS_chr2-2_0453_mature | Golgi | - | - | -
PAS chr2-2 0475 ERAD misfold sec Kar2p complex | 15 ATP + 15 H2O + PAS_chr2-2_0475 -> 15 ADP + 15 Phosphate + 15 H+ + PAS_chr2-2_0475_misf | endoplasmic reticulum | - | - | -
PAS_chr2-2_0475_ERAD2B | PAS_chr2-2_0475_misf -> PAS_chr2-2_0475_misf_G1 | endoplasmic reticulum | - | - | -
PAS_chr2-2_0475_ER no real function3 | PAS_chr2-2_0475_misf_G1 -> PAS_chr2-2_0475_misf_G2 | endoplasmic reticulum | - | - | -
PAS_chr2-2_0475_ER no real function4 | PAS_chr2-2_0475_misf_G2 -> PAS_chr2-2_0475_misf_G3 | endoplasmic reticulum | - | - | -
PAS chr2-2 0475 GPImisfoldII | PAS_chr2-2_0475_misf_G3 -> PAS_chr2-2_0475_misf_G4 | endoplasmic reticulum | - | - | -
PAS_chr2-2_0475_Survaliancecplx formation of misfoled protein_Yos9p_Hrd3p_Hrd1p_Usa1p_Der1p | PAS_chr2-2_0475_misf_G4 -> PAS_chr2-2_0475_misf_G5 | endoplasmic reticulum | - | - | -
PAS_chr2-2_0475_cycle_accumulation | PAS_chr2-2_0475_misf -> PAS_chr2-2_0475_misf2 | endoplasmic reticulum | - | - | -
PAS chr2-2 0475 cycle accumulation sec acc kar2p complex | 150 ATP + 150 H2O + PAS_chr2-2_0475_misf2 -> 150 ADP + 150 Phosphate + 150 H+ + PAS_chr2-2_0475_misfolding_acc | endoplasmic reticulum | - | - | -
PAS chr2-2 0475 ERAD sec Dsk2p Rad23p Uba1p complex | PAS_chr2-2_0475_misf_G6 -> PAS_chr2-2_0475_misfolding | cytoplasm | - | - | -
PAS_chr2-2_0475_degradation_misfolding_c | PAS_chr2-2_0475_misfolding -> PAS_chr2-2_0475_subunit | cytoplasm | - | - | -
r_PAS_chr2-2_0475_subunit_degradation | 804 H2O + 804 ATP + PAS_chr2-2_0475_subunit -> 804 H+ + 804 Phosphate + 24 L-Glutamine + 48 L-Glutamate + 804 ADP + 13 L-Methionine + 49 L-Serine + 28 L-Alanine + 36 L-Aspartate + 26 Glycine + 32 L-Asparagine + 41 L-Arginine + 3 L-Tryptophan + 22 L-Phenylalanine + 25 L-Lysine + 24 L-Tyrosine + 38 L-Threonine + 3 L-Cysteine + 72 L-Leucine + 15 L-Histidine + 47 L-Valine + 31 L-Proline + 43 L-Isoleucine | cytoplasm | - | - | -
PAS_chr2-2_0475_s_COPII_normal_ERGL1A_sec_Sec12p_Sar1p_Sec23p_Sec24p_Erv29p_Bet1p_Bos1p_complex Pre budding complex forming for soluble proteins | H2O + GTP + PAS_chr2-2_0475 -> Phosphate + H+ + GDP + PAS_chr2-2_0475_COP_coated | endoplasmic reticulum | - | - | -
PAS_chr2-2_0475_s_COPII_normal_ERGL1A_sec_Sec12p_Sar1p_Shl23p_Lst1p_Erv29p_Bet1p_Bos1p_complex Pre budding complex forming for soluble proteins | H2O + GTP + PAS_chr2-2_0475 -> Phosphate + H+ + GDP + PAS_chr2-2_0475_COP_coated | endoplasmic reticulum | - | - | -
PAS_chr2-2_0475 Mature | PAS_chr2-2_0475 -> PAS_chr2-2_0475_mature | Golgi | - | - | -
PAS_chr2-2_0475_mature_GLER3_final demand | PAS_chr2-2_0475_mature -> PAS_chr2-2_0475_folding | endoplasmic reticulum | - | - | -
PAS_chr3_0197_degradation_misfolding_c | PAS_chr3_0197_misfolding -> PAS_chr3_0197_subunit | cytoplasm | - | - | -
r_PAS_chr3_0197_subunit_degradation | 406 H2O + 406 ATP + PAS_chr3_0197_subunit -> 406 H+ + 406 Phosphate + 12 L-Glutamine + 23 L-Glutamate + 406 ADP + 6 L-Methionine + 27 L-Serine + 22 L-Alanine + 15 L-Aspartate + 24 Glycine + 18 L-Asparagine + 12 L-Arginine + 20 L-Phenylalanine + 21 L-Lysine + 6 L-Tyrosine + 19 L-Threonine + 41 L-Leucine + 3 L-Histidine + 14 L-Valine + 13 L-Proline + 18 L-Isoleucine | cytoplasm | - | - | -
PAS chr3 0197 M8 GLNG Golgi N linked glycosylation I sec Och1p complex | GDP-D-mannose + PAS_chr3_0197_M8 -> GDP + PAS_chr3_0197_M8_GNG_G1 | Golgi | - | - | -
PAS chr3 0197 M8 GLNG Golgi N linked glycosylation II sec MPOLI complex | 1.8 GDP-D-mannose + PAS_chr3_0197_M8_GNG_G1 -> 1.8 GDP + PAS_chr3_0197_M8_GNG_G2 | Golgi | - | - | -
PAS chr3 0197 M8 GLNG Golgi N linked glycosylation III sec MPoLII complex | 6 GDP-D-mannose + PAS_chr3_0197_M8_GNG_G2 -> 6 GDP + PAS_chr3_0197_M8_GNG_G3 | Golgi | - | - | -
PAS chr3 0197 M8 GLNG Golgi N linked glycosylation II sec Mnn2pA complex | 0.2 GDP-D-mannose + PAS_chr3_0197_M8_GNG_G3 -> 0.2 GDP + PAS_chr3_0197_M8_GNG_G4 | Golgi | - | - | -
PAS_chr3_0197_M8_GNG_G4 Mature | PAS_chr3_0197_M8_GNG_G4 -> PAS_chr3_0197_M8_GNG_G4_mature | Golgi | - | - | -
PAS chr3 0197 M8 GLNG Golgi N linked glycosylation II sec Mnn2pB complex | 0.2 GDP-D-mannose + PAS_chr3_0197_M8_GNG_G3 -> 0.2 GDP + PAS_chr3_0197_M8_GNG_G4 | Golgi | - | - | -
PAS chr3 0197 M8 GLNG Golgi N linked glycosylation II sec Mnn2pC complex | 0.2 GDP-D-mannose + PAS_chr3_0197_M8_GNG_G3 -> 0.2 GDP + PAS_chr3_0197_M8_GNG_G4 | Golgi | - | - | -
PAS_chr3_0338_DSB_PDI_BIP_NEFS_complex Formation of folding complex with Kar2ATP and disulfide bond formation | 5.125 ATP + 5.125 H2O + PAS_chr3_0338 -> 5.125 ADP + 5.125 Phosphate + 5.125 H+ + PAS_chr3_0338_Kar2ATPcplx | endoplasmic reticulum | - | - | -
PAS_chr3_0338_degradation_misfolding_c | PAS_chr3_0338_misfolding -> PAS_chr3_0338_subunit | cytoplasm | - | - | -
r_PAS_chr3_0338_subunit_degradation | 239 H2O + 239 ATP + PAS_chr3_0338_subunit -> 239 H+ + 239 Phosphate + 13 L-Glutamine + 15 L-Glutamate + 239 ADP + 3 L-Methionine + 13 L-Serine + 9 L-Alanine + 10 L-Aspartate + 7 Glycine + 14 L-Asparagine + 5 L-Arginine + 2 L-Tryptophan + 7 L-Phenylalanine + 11 L-Lysine + 8 L-Tyrosine + 9 L-Threonine + 6 L-Cysteine + 19 L-Leucine + 5 L-Histidine + 6 L-Valine + 14 L-Proline + 9 L-Isoleucine | cytoplasm | - | - | -
PAS chr3 0338 DSB M8 GLNG Golgi N linked glycosylation I sec Och1p complex | GDP-D-mannose + PAS_chr3_0338_DSB_M8 -> GDP + PAS_chr3_0338_DSB_M8_GNG_G1 | Golgi | - | - | -
PAS chr3 0338 DSB M8 GLNG Golgi N linked glycosylation II sec MPOLI complex | 1.8 GDP-D-mannose + PAS_chr3_0338_DSB_M8_GNG_G1 -> 1.8 GDP + PAS_chr3_0338_DSB_M8_GNG_G2 | Golgi | - | - | -
PAS chr3 0338 DSB M8 GLNG Golgi N linked glycosylation III sec MPoLII complex | 6 GDP-D-mannose + PAS_chr3_0338_DSB_M8_GNG_G2 -> 6 GDP + PAS_chr3_0338_DSB_M8_GNG_G3 | Golgi | - | - | -
PAS chr3 0338 DSB M8 GLNG Golgi N linked glycosylation II sec Mnn2pA complex | 0.2 GDP-D-mannose + PAS_chr3_0338_DSB_M8_GNG_G3 -> 0.2 GDP + PAS_chr3_0338_DSB_M8_GNG_G4 | Golgi | - | - | -
PAS_chr3_0338_DSB_M8_GNG_G4 Mature | PAS_chr3_0338_DSB_M8_GNG_G4 -> PAS_chr3_0338_DSB_M8_GNG_G4_mature | Golgi | - | - | -
PAS chr3 0338 DSB M8 GLNG Golgi N linked glycosylation II sec Mnn2pB complex | 0.2 GDP-D-mannose + PAS_chr3_0338_DSB_M8_GNG_G3 -> 0.2 GDP + PAS_chr3_0338_DSB_M8_GNG_G4 | Golgi | - | - | -
PAS chr3 0338 DSB M8 GLNG Golgi N linked glycosylation II sec Mnn2pC complex | 0.2 GDP-D-mannose + PAS_chr3_0338_DSB_M8_GNG_G3 -> 0.2 GDP + PAS_chr3_0338_DSB_M8_GNG_G4 | Golgi | - | - | -
PAS_chr3_0343_DSB_PDI_BIP_NEFS_complex Formation of folding complex with Kar2ATP and disulfide bond formation | 9.2 ATP + 9.2 H2O + PAS_chr3_0343 -> 9.2 ADP + 9.2 Phosphate + 9.2 H+ + PAS_chr3_0343_Kar2ATPcplx | endoplasmic reticulum | - | - | -
PAS_chr3_0343_degradation_misfolding_c | PAS_chr3_0343_misfolding -> PAS_chr3_0343_subunit | cytoplasm | - | - | -
r_PAS_chr3_0343_subunit_degradation | 445 H2O + 445 ATP + PAS_chr3_0343_subunit -> 445 H+ + 445 Phosphate + 17 L-Glutamine + 20 L-Glutamate + 445 ADP + 3 L-Methionine + 21 L-Serine + 9 L-Alanine + 23 L-Aspartate + 12 Glycine + 30 L-Asparagine + 13 L-Arginine + 2 L-Tryptophan + 19 L-Phenylalanine + 20 L-Lysine + 18 L-Tyrosine + 23 L-Threonine + 4 L-Cysteine + 35 L-Leucine + 6 L-Histidine + 17 L-Valine + 17 L-Proline + 35 L-Isoleucine | cytoplasm | - | - | -
PAS chr3 0343 DSB M8 GLNG Golgi N linked glycosylation I sec Och1p complex | 2 GDP-D-mannose + PAS_chr3_0343_DSB_M8 -> 2 GDP + PAS_chr3_0343_DSB_M8_GNG_G1 | Golgi | - | - | -
PAS chr3 0343 DSB M8 GLNG Golgi N linked glycosylation II sec MPOLI complex | 3.6 GDP-D-mannose + PAS_chr3_0343_DSB_M8_GNG_G1 -> 3.6 GDP + PAS_chr3_0343_DSB_M8_GNG_G2 | Golgi | - | - | -
PAS chr3 0343 DSB M8 GLNG Golgi N linked glycosylation III sec MPoLII complex | 12 GDP-D-mannose + PAS_chr3_0343_DSB_M8_GNG_G2 -> 12 GDP + PAS_chr3_0343_DSB_M8_GNG_G3 | Golgi | - | - | -
PAS chr3 0343 DSB M8 GLNG Golgi N linked glycosylation II sec Mnn2pA complex | 0.4 GDP-D-mannose + PAS_chr3_0343_DSB_M8_GNG_G3 -> 0.4 GDP + PAS_chr3_0343_DSB_M8_GNG_G4 | Golgi | - | - | -
PAS_chr3_0343_DSB_M8_GNG_G4 Mature | PAS_chr3_0343_DSB_M8_GNG_G4 -> PAS_chr3_0343_DSB_M8_GNG_G4_mature | Golgi | - | - | -
PAS chr3 0343 DSB M8 GLNG Golgi N linked glycosylation II sec Mnn2pB complex | 0.4 GDP-D-mannose + PAS_chr3_0343_DSB_M8_GNG_G3 -> 0.4 GDP + PAS_chr3_0343_DSB_M8_GNG_G4 | Golgi | - | - | -
PAS chr3 0343 DSB M8 GLNG Golgi N linked glycosylation II sec Mnn2pC complex | 0.4 GDP-D-mannose + PAS_chr3_0343_DSB_M8_GNG_G3 -> 0.4 GDP + PAS_chr3_0343_DSB_M8_GNG_G4 | Golgi | - | - | -
PAS_chr3_0370_degradation_misfolding_c | PAS_chr3_0370_misfolding -> PAS_chr3_0370_subunit | cytoplasm | - | - | -
r_PAS_chr3_0370_subunit_degradation | 829 H2O + 829 ATP + PAS_chr3_0370_subunit -> 829 H+ + 829 Phosphate + 31 L-Glutamine + 40 L-Glutamate + 829 ADP + 8 L-Methionine + 50 L-Serine + 31 L-Alanine + 42 L-Aspartate + 32 Glycine + 34 L-Asparagine + 26 L-Arginine + 5 L-Tryptophan + 43 L-Phenylalanine + 43 L-Lysine + 31 L-Tyrosine + 25 L-Threonine + 6 L-Cysteine + 67 L-Leucine + 17 L-Histidine + 26 L-Valine + 39 L-Proline + 43 L-Isoleucine | cytoplasm | - | - | -
PAS chr3 0370 M8 GLNG Golgi N linked glycosylation I sec Och1p complex | GDP-D-mannose + PAS_chr3_0370_M8 -> GDP + PAS_chr3_0370_M8_GNG_G1 | Golgi | - | - | -